78343.0 (lanl/friendlyNets): Porphyrin and chlorophyll metabolism
Organism: Bifidobacterium boum
13 reactions and 1 gene.
The model file names no subsystems; reactions are grouped by the subsystem or pathway that their identifiers have in BiGG, VMH, KEGG or MetaCyc, so a group may be only a fragment of its pathway.

reaction | equation | compartment | EC | gene rule | PMID
L-Glutamate:tRNA(Glu) ligase (AMP-forming) | tRNA-Glu + ATP + L-Glutamate -> L-Glutamyl-tRNA-Glu + PPi + AMP + H+ | cytosol | 6.1.1.17, 6.1.1.24 | KFI47368.1 or KFI47368.1 | -
5-aminolevulinate hydro-lyase (adding 5-aminolevulinate and cyclizing; porphobilinogen-forming) | 2 5-Aminolevulinate -> 2 H2O + H+ + Porphobilinogen | cytosol | 4.2.1.24 | - | -
porphobilinogen:(4-[2-carboxyethyl]-3-[carboxymethyl]pyrrol-2-yl)methyltransferase (hydrolysing) | 4 Porphobilinogen + H2O -> Hydroxymethylbilane + 4 NH3 | cytosol | 2.5.1.61, 4.3.1.8 | - | -
Hydroxymethylbilane hydro-lyase(cyclizing) | Hydroxymethylbilane -> UroporphyrinogenIII + H2O | cytosol | 4.2.1.75 | - | -
S-Adenosyl-L-methionine:uroporphyrin-III C-methyltransferase | 2 S-Adenosyl-L-methionine + UroporphyrinogenIII -> 2 S-Adenosyl-homocysteine + H+ + Precorrin 2 | cytosol | 2.1.1.107 | - | -
S-Adenosyl-L-methionine:uroporphyrin-III C-methyltransferase | Precorrin 2 + NAD -> Sirohydrochlorin + NADH + 2 H+ | cytosol | 1.3.1.76 | - | -
S-Adenosyl-L-methionine:uroporphyrin-III C-methyltransferase | Sirohydrochlorin + Fe2+ -> 2 H+ + Siroheme | cytosol | 4.99.1.4 | - | -
ATP:cobinamide Cobeta-adenosyltransferase | ATP + H+ + Cobinamide -> Triphosphate + Adenosyl cobinamide | cytosol | 2.5.1.17 | - | -
Adenosyl cobinamide kinase | Adenosyl cobinamide + ATP -> Adenosyl cobinamide phosphate + ADP + H+ | cytosol | 2.7.1.156 | - | -
Adenosyl cobinamide phosphate guanyltransferase | GTP + Adenosyl cobinamide phosphate -> Adenosylcobinamide-GDP + PPi + H+ | cytosol | 2.7.7.62 | - | -
Adenosylcobalamin 5'-phosphate synthase | alpha-Ribazole + Adenosylcobinamide-GDP -> H+ + GMP + Calomide | cytosol | 2.7.8.26 | - | -
Nicotinate-nucleotide:dimethylbenzimidazole phospho-D-ribosyltransferase | Nicotinate ribonucleotide + Dimethylbenzimidazole -> H+ + Niacin + alpha-Ribazole 5'-phosphate | cytosol | 2.4.2.21 | - | -
alpha-ribazole 5-phosphate phosphatase | alpha-Ribazole 5'-phosphate + H2O -> alpha-Ribazole + Phosphate | cytosol | 3.1.3.73 | - | -